One subsystem of iGD1348_working (diCenzo-GC/ViNE_Reconstruction), a genome-scale metabolic model of an organism or community that the file does not name: 10 reactions and 8 genes.
The model file names no subsystems; reactions are grouped by the subsystem or pathway that their identifiers have in BiGG, VMH, KEGG or MetaCyc, so a group may be only a fragment of its pathway.

reaction | equation | compartment | EC | gene rule | PMID
UDP-sulfoguinovose synthase | UDP-glucose + H+ + Sulfite <=> H2O + UDP-6-sulfoquinovose | cytosol | 3.13.1.1 | smc03961 | -
Phosphoglucosamine mutase | D-Glucosamine1-phosphate <=> D-Glucosamine phosphate | cytosol | 5.4.2.10 | smc00637 | -
N-Acetyl-D-glucosamine-6-phosphate amidohydrolase | H2O + N-Acetyl-D-glucosamine 6-phosphate <=> Acetate + D-Glucosamine phosphate | cytosol | 3.5.1.25 | smc02878 | -
D-glucosamine phosphotransferase | ATP + GLUM <=> ADP + H+ + D-Glucosamine phosphate | cytosol | 2.7.1.1, 2.7.1.8 | smc02875 | -
D-Glucosamine-6-phosphate ketol-isomerase(deaminating) | H2O + D-Glucosamine phosphate => NH3 + D-fructose-6-phosphate | cytosol | 3.5.99.6 | smc02877 | -
Glucosamine-1-phosphate N-acetyltransferase | Acetyl-CoA + D-Glucosamine1-phosphate => CoA + H+ + N-Acetyl-D-glucosamine1-phosphate | cytosol | 2.3.1.157 | smc00232 | -
N-acetylglucosamine-1-phosphate uridyltransferase | UTP + H+ + N-Acetyl-D-glucosamine1-phosphate <=> PPi + UDP-N-acetylglucosamine | cytosol | 2.7.7.23 | smc00232 | -
UDP-N-acetylglucosamine 1-carboxyvinyltransferase | UDP-N-acetylglucosamine + Phosphoenolpyruvate <=> Phosphate + UDP-N-acetylglucosamine enolpyruvate | cytosol | 2.5.1.7 | smc02305 | -
UDP-N-acetylenolpyruvoylglucosamine reductase | NADP + UDP-MurNAc <=> NADPH + H+ + UDP-N-acetylglucosamine enolpyruvate | cytosol | 1.1.1.158, 1.3.1.98 | smc01868 | -
N-acetyl-D-glucosamine 6-phosphotransferase | ATP + N-Acetyl-D-glucosamine <=> ADP + H+ + N-Acetyl-D-glucosamine 6-phosphate | cytosol | 2.7.1.59 | smc02875 | -

Genes: smc03961, smc00637, smc00232, smc02305, smc01868, smc02875, smc02878, smc02877

Subsystem: Amino sugar and nucleotide sugar metabolism